One subsystem of AGORA2 Staphylococcus aureus subsp aureus 122051, a genome-scale metabolic model of Staphylococcus aureus subsp aureus 122051, version 2.01: 5 reactions and 4 genes.

1. Propanoate:CoA ligase (AMP-forming) irreversible
   ATP + H+ + Propionate → Propinol adenylate + Diphosphate  (cytosol)
   Genes: S122051_RS12555

2. Propinol Adenylate:Coa Ligase (AMP-Forming) Ec:6.2.1.17 Ec:6.2.1.1
   Propinol adenylate + CoA ⇌ AMP + H+ + Propanoyl-CoA  (cytosol)
   Genes: S122051_RS12555

3. ATP:(R)-Glycerate 3-Phosphotransferase Ec:2.7.1.31
   ATP + D-glycerate → 3-Phospho-D-glycerate + ADP + H+  (cytosol)
   Genes: S122051_RS08065 or S122051_RS06195

4. Isocitrate:NADP+ Oxidoreductase (Decarboxylating) Ec:1.1.1.42
   Isocitrate + NADP+ ⇌ oxalatosuccinate(3-) + H+ + NADPH  (cytosol)
   Genes: S122051_RS12360

5. Oxalosuccinate:NADP+ Oxidoreductase (Decarboxylating) Ec:1.1.1.42
   oxalatosuccinate(3-) + H+ → 2-Oxoglutarate + CO2  (cytosol)
   Genes: S122051_RS12360

Subsystem: Unassigned